One subsystem of 1357994.3 (emmamglass/Bacterial_Pathogens_GENRE_Database), a genome-scale metabolic model of Campylobacter jejuni subsp. jejuni 00-2425: 5 reactions and 4 genes.
The model file names no subsystems; reactions are grouped by the subsystem or pathway that their identifiers have in BiGG, VMH, KEGG or MetaCyc, so a group may be only a fragment of its pathway.
Gene identifiers with a prefix, such as lyg:C1N55_20180, appear to be sequence matches in KEGG and can belong to other species.

- UDP => UDP-glucose in the cytosol. UDP-glucose:glycogen 4-alpha-D-glucosyltransferase (EC 2.4.1.11, 2.4.1.12, 2.4.1.168), encoded by lyg:C1N55_20180.
- UDPglucuronate <=> UDPgalacturonate in the cytosol. UDP glucuronic epimerase (EC 5.1.3.6), encoded by deo:CAY53_10930.
- H2O => beta-D-Xylose in the cytosol. D-xylose xylohydrolase (EC 3.2.1.37), encoded by ecas:ECBG_00066.
- maltose-6-phosphate + H2O <=> ALPHA-D-GLUCOSE + 6-O-phosphonato-alpha-D-glucopyranose in the cytosol. Maltose-6'-phosphate 6-phosphoglucohydrolase (EC 3.2.1.122), encoded by elp:P12B_c3817.
- Trehalose 6-phosphate + H2O <=> ALPHA-D-GLUCOSE + 6-O-phosphonato-alpha-D-glucopyranose in the cytosol. Alpha,Alpha-Trehalose-6-Phosphate Phosphoglucohydrolase (EC 3.2.1.122), encoded by elp:P12B_c3817.

Genes: lyg:C1N55_20180, deo:CAY53_10930, ecas:ECBG_00066, elp:P12B_c3817

Subsystem: Starch and sucrose metabolism